# Cardiolipin Biosynthesis CL(a-15:0/i-15:0/17:0/i-17:0) (SMP0508797)

Organism: Mus musculus
Category: Metabolite Pathway / Metabolic

## Summary
Cardiolipin (CL) is an important component of the inner mitochondrial membrane where it constitutes about 20% of the total lipid composition. It is essential for the optimal function of numerous enzymes that are involved in mitochondrial energy metabolism (Wikipedia). Cardiolipin biosynthesis occurs mainly in the mitochondria, but there also exists an alternative synthesis route for CDP-diacylglycerol that takes place in the endoplasmic reticulum. This second route may supplement this pathway. All membrane-localized enzymes are coloured dark green in the image. First, dihydroxyacetone phosphate (or glycerone phosphate) from glycolysis is used by the cytosolic enzyme glycerol-3-phosphate dehydrogenase [NAD(+)] to synthesize sn-glycerol 3-phosphate. Second, the mitochondrial outer membrane enzyme glycerol-3-phosphate acyltransferase esterifies an acyl-group to the sn-1 position of sn-glycerol 3-phosphate to form 1-acyl-sn-glycerol 3-phosphate (lysophosphatidic acid or LPA). Third, the enzyme 1-acyl-sn-glycerol-3-phosphate acyltransferase converts LPA into phosphatidic acid (PA or 1,2-diacyl-sn-glycerol 3-phosphate) by esterifying an acyl-group to the sn-2 position of the glycerol backbone. PA is then transferred to the inner mitochondrial membrane to continue cardiolipin synthesis. Fourth, magnesium-dependent phosphatidate cytidylyltransferase catalyzes the conversion of PA into CDP-diacylglycerol. Fifth, CDP-diacylglycerol--glycerol-3-phosphate 3-phosphatidyltransferase synthesizes phosphatidylglycerophosphate (PGP). Sixth, phosphatidylglycerophosphatase and protein-tyrosine phosphatase dephosphorylates PGP to form phosphatidylglycerol (PG). Last, cardiolipin synthase catalyzes the synthesis of cardiolipin by transferring a phosphatidyl group from a second CDP-diacylglycerol to PG. It requires a divalent metal cation cofactor.

## Proteins
Glycerol-3-phosphate dehydrogenase [NAD(+)], cytoplasmic (Gpd1, P13707); Glycerol-3-phosphate dehydrogenase [NAD(+)], cytoplasmic (Gpd1, Q5DTS5); 1-Acyl-sn-glycerol-3-phosphate acyltransferase epsilon (Agpat5, Q9D1E8); 1-acyl-sn-glycerol-3-phosphate acyltransferase epsilon (Agpat5, Q8CGN6); Phosphatidate cytidylyltransferase 2 (Cds2, Q99L43); Phosphatidate cytidylyltransferase 2 (Cds2, Q6NSU1); CDP-diacylglycerol--glycerol-3-phosphate 3-phosphatidyltransferase, mitochondrial (Pgs1, Q8BHF7); CDP-diacylglycerol--glycerol-3-phosphate 3-phosphatidyltransferase, mitochondrial (Pgs1, Q8R4R7); Phosphatidylglycerophosphatase and protein-tyrosine phosphatase 1 (Ptpmt1, Q66GT5); Phosphatidylglycerophosphatase and protein-tyrosine phosphatase 1 (Ptpmt1, Q9D622); Glycerol-3-phosphate acyltransferase; Cardiolipin synthase

## Genes in the diagram
Gpam, Crls1

## Metabolites
Anteisopentadecanoyl-CoA; CDP-DG(a-15:0/i-15:0); Coenzyme A; Cytidine monophosphate; Cytidine triphosphate; Dihydroxyacetone phosphate; Glycerol 3-phosphate; Hydrogen Ion; Isopentadecanoyl-CoA; NAD; NADH; PG(16:0/16:0); Phosphate; Pyrophosphate; Water

## Reactions among these elements
1. Dihydroxyacetone phosphate + NADH => Glycerol 3-phosphate + NAD; catalysed by Glycerol-3-phosphate dehydrogenase [NAD(+)], cytoplasmic (Gpd1)

## References
PMID 3027100, PMID 3755721, PMID 3015943, PMID 1721057, PMID 16682971, PMID 16141072